Transport in an organism or community that the file does not name
Subsystem of E. coli iJR904 (bioasp/meneco-pp), a genome-scale metabolic model of an organism or community that the file does not name. It holds 5 reactions.
The model file names no subsystems; reactions are grouped by the subsystem or pathway that their identifiers have in BiGG, VMH, KEGG or MetaCyc, so a group may be only a fragment of its pathway.

1. D-LACtex
   lac-D [extraorganism] ⇌ lac-D [periplasm]

2. D-LACt2pp
   H+ [periplasm] + lac-D [periplasm] ⇌ H+ [cytosol] + lac-D [cytosol]

3. DsbA protein reoxidation reaction (aerobic)
   Ubiquinone-8 [cytosol] + Periplasmic protein disulfide isomerase I (reduced) [periplasm] → Periplasmic protein disulfide isomerase I (oxidized) [periplasm] + Ubiquinol-8 [cytosol]

4. INSt2rpp
   H+ [periplasm] + Inosine [periplasm] ⇌ H+ [cytosol] + Inosine [cytosol]

5. L-LACt2rpp
   H+ [periplasm] + lac-L [periplasm] ⇌ H+ [cytosol] + lac-L [cytosol]